One subsystem of bin_197 (David-Lee86/min-com-choc), a genome-scale metabolic model of an organism or community that the file does not name: 12 reactions and 9 genes.

1. N-acetylmuramic acid L-alanine amidase
   GlcNAc-1,6-anhMurNAc-L-Ala-γ-D-Glu-DAP-D-Ala + H2O -> N-acetyl-β-D-glucosamine-1,6-anhydro-N-acetyl-β-D-muramate + L-alanyl-γ-D-glutamyl-meso-2,6-diaminopimeloyl-D-alanine  (cytosol)

2. RXN0-5226
   N-acetyl-β-D-glucosamine-1,6-anhydro-N-acetyl-β-D-muramate + H2O -> N-acetyl-β-D-glucosamine + 1,6-anhydro-N-acetyl-β-muramate  (cytosol)
   Genes: bin_197_contig2_561244_563094_+

3. ATP:1,6-anhydro-N-acetyl-beta-muramate 6-phosphotransferase
   1,6-anhydro-N-acetyl-β-muramate + ATP + H2O -> H+ + N-acetyl-D-muramate 6-phosphate + ADP  (cytosol)

4. MurNAc-6-P etherase
   N-acetyl-D-muramate 6-phosphate + H2O <-> N-acetyl-D-glucosamine 6-phosphate + (R)-lactate  (cytosol)
   Genes: bin_197_contig2_699542_700585_-

5. N-Acetyl-D-glucosamine-6-phosphate amidohydrolase
   N-acetyl-D-glucosamine 6-phosphate + H2O -> D-glucosamine 6-phosphate + acetate  (cytosol)
   Genes: (bin_197_contig2_842013_843704_+) or (bin_197_contig5_28775_29911_+)

6. D-Glucosamine 1-phosphate 1,6-phosphomutase
   D-glucosamine 6-phosphate <-> α-D-glucosamine 1-phosphate  (cytosol)
   Genes: bin_197_contig5_218019_219374_+

7. Acetyl-CoA:D-glucosamine-1-phosphate N-acetyltransferase
   acetyl-CoA + α-D-glucosamine 1-phosphate -> N-acetyl-α-D-glucosamine 1-phosphate + CoA + H+  (cytosol)
   Genes: bin_197_contig2_75628_77010_-

8. UTP:N-acetyl-alpha-D-glucosamine-1-phosphate uridylyltransferase
   UTP + N-acetyl-α-D-glucosamine 1-phosphate + H+ -> UDP-N-acetyl-α-D-glucosamine + diphosphate  (cytosol)
   Genes: bin_197_contig2_75628_77010_-

9. Phosphoenolpyruvate:UDP-N-acetyl-D-glucosamine
   UDP-N-acetyl-α-D-glucosamine + phosphoenolpyruvate -> UDP-N-acetyl-α-D-glucosamine-enolpyruvate + phosphate  (cytosol)
   Genes: (bin_197_contig2_55519_56799_-) or (bin_197_contig6_116753_118141_-)

10. UDP-N-acetylmuramate:NADP+ oxidoreductase
   H+ + NADPH + UDP-N-acetyl-α-D-glucosamine-enolpyruvate -> NADP+ + UDP-N-acetyl-α-D-muramate  (cytosol)
   Genes: bin_197_contig5_211701_212432_+

11. RXN0-2361
   UDP-N-acetyl-α-D-muramate + L-alanyl-γ-D-glutamyl-meso-diaminopimelate + ATP -> H+ + UDP-N-acetyl-α-D-muramoyl-L-alanyl-γ-D-glutamyl-meso-2,6-diaminopimelate + ADP + phosphate  (cytosol)

12. L-lysyl-D-alanine carboxypeptidase
   L-alanyl-γ-D-glutamyl-meso-2,6-diaminopimeloyl-D-alanine + H2O -> L-alanyl-γ-D-glutamyl-meso-diaminopimelate + D-alanine  (cytosol)

Genes: bin_197_contig2_842013_843704_+, bin_197_contig5_28775_29911_+, bin_197_contig2_75628_77010_-, bin_197_contig2_561244_563094_+, bin_197_contig2_55519_56799_-, bin_197_contig6_116753_118141_-, bin_197_contig5_218019_219374_+, bin_197_contig5_211701_212432_+, bin_197_contig2_699542_700585_-

Subsystem: peptidoglycan recycling I